palmitoleate biosynthesis I (from (5Z)-dodec-5-enoate) in an organism or community that the file does not name
Subsystem of GCA_900637515.1 (dienerlab/2026_strain_course), a genome-scale metabolic model of an organism or community that the file does not name. It holds 76 reactions and 7 genes.

reaction | equation | compartment | EC | gene rule | PMID
Dodecanoyl-[acyl-carrier protein]:malonyl-CoA C-acyltransferase(decarboxylating, oxoacyl- and enoyl-reducing) | H+ + NADH + (2E)-Dodecenoyl-[acp] => NAD + Dodecanoyl-ACP | cytosol | 1.3.1.9 | LR134375_1_1194 or LR134375_1_1201 | -
dodecanoyl-[acyl-carrier-protein]:malonyl-[acyl-carrier-protein] C-acyltransferase (decarboxylating) | H+ + Dodecanoyl-ACP + Malonyl-acyl-carrierprotein- => CO2 + 3-oxotetradecanoyl-acp + ACP | cytosol | 2.3.1.179, 2.3.1.41 | LR134375_1_1189 or LR134375_1_1195 | -
(3R)-3-Hydroxytetradecanoyl-[acyl-carrier-protein]:NADP+ oxidoreductase | NADP + HMA <=> H+ + NADPH + 3-oxotetradecanoyl-acp | cytosol | 1.1.1.100 | LR134375_1_1192 | -
Dodecanoyl-[acyl-carrier-protein] hydrolase | H2O + Dodecanoyl-ACP => H+ + ACP + ddca | cytosol | 3.1.2.21 | LR134375_1_1319 or LR134375_1_1767 | -
(3R)-3-Hydroxybutanoyl-[acyl-carrier-protein] hydro-lyase | (R)-3-Hydroxybutanoyl-[acyl-carrier protein] => H2O + But-2-enoyl-[acyl-carrier protein] | cytosol | 4.2.1.59 | - | -
Butyryl-[acyl-carrier protein]:malonyl-CoA C-acyltransferase(decarboxylating, oxoacyl- and enoyl-reducing) | H+ + NADH + But-2-enoyl-[acyl-carrier protein] => NAD + Butyryl-ACP | cytosol | 1.3.1.9 | LR134375_1_1194 or LR134375_1_1201 | -
butyryl-[acyl-carrier protein]:malonyl-[acyl-carrier-protein] C-acyltransferase (decarboxylating) | H+ + Butyryl-ACP + Malonyl-acyl-carrierprotein- => CO2 + 3-Oxohexanoyl-[acp] + ACP | cytosol | 2.3.1.179, 2.3.1.41 | LR134375_1_1189 or LR134375_1_1195 | -
(3R)-3-Hydroxyhexanoyl-[acyl-carrier-protein]:NADP+ oxidoreductase | NADP + D-3-Hydroxyhexanoyl-[acp] <=> H+ + NADPH + 3-Oxohexanoyl-[acp] | cytosol | 1.1.1.100 | LR134375_1_1192 | -
3-hydroxyacyl-[acyl-carrier-protein] dehydratase (n-C4:0) | (R)-3-Hydroxyacyl-[acyl-carrier protein] <=> H2O + But-2-enoyl-[acyl-carrier protein] | cytosol | 4.2.1.59 | - | -
(3R)-3-Hydroxybutanoyl-[acyl-carrier-protein] hydro-lyase | D-3-Hydroxyhexanoyl-[acp] <=> H2O + (2E)-Hexenoyl-[acp] | cytosol | 4.2.1.59 | - | -
Hexanoyl-[acyl-carrier protein]:malonyl-CoA C-acyltransferase(decarboxylating, oxoacyl- and enoyl-reducing) | H+ + NADH + (2E)-Hexenoyl-[acp] => NAD + Hexanoyl-ACP | cytosol | 1.3.1.9 | LR134375_1_1194 or LR134375_1_1201 | -
hexanoyl-[acyl-carrier protein]:malonyl-[acyl-carrier-protein] C-acyltransferase (decarboxylating) | H+ + Hexanoyl-ACP + Malonyl-acyl-carrierprotein- => CO2 + 3-oxooctanoyl-acp + ACP | cytosol | 2.3.1.179, 2.3.1.41 | LR134375_1_1189 or LR134375_1_1195 | -
(3R)-3-Hydroxyoctanoyl-[acyl-carrier-protein]:NADP+ oxidoreductase | NADP + (R)-3-Hydroxyoctanoyl-[acyl-carrier protein] <=> H+ + NADPH + 3-oxooctanoyl-acp | cytosol | 1.1.1.100 | LR134375_1_1192 | -
(3R)-3-Hydroxypalmitoyl-[acyl-carrier-protein] hydro-lyase | R-3-hydroxypalmitoyl-acyl-carrierprotein- <=> H2O + (2E)-Hexadecenoyl-[acp] | cytosol | 4.2.1.59 | - | -
Hexadecanoyl-[acyl-carrier protein]:malonyl-CoA C-acyltransferase(decarboxylating, oxoacyl- and enoyl-reducing) | H+ + NADH + (2E)-Hexadecenoyl-[acp] => NAD + hexadecanoyl-acp | cytosol | 1.3.1.9 | LR134375_1_1194 or LR134375_1_1201 | -
trans hexadecenoyl-[acp] reductase | H+ + NADH + (2E)-Hexadecenoyl-[acp] => NAD + Palmitoyl-ACP | cytosol | 1.3.1.9 | LR134375_1_1194 or LR134375_1_1201 | -
3-oxoacyl-[acyl-carrier-protein] synthase (n-C18:0) | H+ + Malonyl-acyl-carrierprotein- + Palmitoyl-ACP => CO2 + ACP + 3-Oxooctadecanoyl-[acyl-carrier protein] | cytosol | 2.3.1.179, 2.3.1.41 | LR134375_1_1189 | -
3-oxoacyl-[acyl-carrier-protein] reductase (n-C18:0) | H+ + NADPH + 3-Oxooctadecanoyl-[acyl-carrier protein] <=> NADP + R-3-Hydroxyoctadecanoyl-acyl-carrierprotein- | cytosol | 1.1.1.100 | LR134375_1_1192 | -
3-hydroxyacyl-[acyl-carrier-protein] dehydratase (n-C18:0) | R-3-Hydroxyoctadecanoyl-acyl-carrierprotein- => H2O + trans-octadec-2-enoyl-[acyl-carrier protein] | cytosol | 4.2.1.59 | - | -
(3R)-3-Hydroxybutanoyl-[acyl-carrier-protein] hydro-lyase | (R)-3-Hydroxyoctanoyl-[acyl-carrier protein] => H2O + (2E)-Octenoyl-[acp] | cytosol | 4.2.1.59 | - | -
Octanoyl-[acyl-carrier protein]:malonyl-CoA C-acyltransferase(decarboxylating, oxoacyl- and enoyl-reducing) | H+ + NADH + (2E)-Octenoyl-[acp] => NAD + Octanoyl-ACP | cytosol | 1.3.1.9 | LR134375_1_1194 or LR134375_1_1201 | -
Octanoyl-[acyl-carrier protein]:malonyl-[acyl-carrier-protein] C-acyltransferase (decarboxylating) | H+ + Octanoyl-ACP + Malonyl-acyl-carrierprotein- => CO2 + 3-oxodecanoyl-acp + ACP | cytosol | 2.3.1.179, 2.3.1.41 | LR134375_1_1189 or LR134375_1_1195 | -
(3R)-3-Hydroxydecanoyl-[acyl-carrier-protein]:NADP+ oxidoreductase | H+ + NADPH + 3-oxodecanoyl-acp => NADP + (R)-3-Hydroxydecanoyl-[acyl-carrier protein] | cytosol | 1.1.1.100 | LR134375_1_1192 | -
(3R)-3-Hydroxybutanoyl-[acyl-carrier-protein] hydro-lyase | (R)-3-Hydroxydecanoyl-[acyl-carrier protein] <=> H2O + (2E)-Decenoyl-[acp] | cytosol | 4.2.1.59 | - | -
Decanoyl-[acyl-carrier protein]:malonyl-CoA C-acyltransferase(decarboxylating, oxoacyl- and enoyl-reducing) | H+ + NADH + (2E)-Decenoyl-[acp] => NAD + Decanoyl-ACP | cytosol | 1.3.1.9 | LR134375_1_1194 or LR134375_1_1201 | -
Decanoyl-[acyl-carrier protein]:malonyl-[acyl-carrier-protein] C-acyltransferase (decarboxylating) | H+ + Decanoyl-ACP + Malonyl-acyl-carrierprotein- => CO2 + 3-oxododecanoyl-acp + ACP | cytosol | 2.3.1.179, 2.3.1.41 | LR134375_1_1189 or LR134375_1_1195 | -
(3R)-3-Hydroxydodecanoyl-[acyl-carrier-protein]:NADP+ oxidoreductase | NADP + D-3-Hydroxydodecanoyl-[acp] <=> H+ + NADPH + 3-oxododecanoyl-acp | cytosol | 1.1.1.100 | LR134375_1_1192 | -
(3R)-3-Hydroxypalmitoyl-[acyl-carrier-protein] hydro-lyase | HMA <=> H2O + (2E)-Tetradecenoyl-[acp] | cytosol | 4.2.1.59 | - | -
Tetradecanoyl-[acyl-carrier protein]:malonyl-CoA C-acyltransferase(decarboxylating, oxoacyl- and enoyl-reducing) | H+ + NADH + (2E)-Tetradecenoyl-[acp] => NAD + Myristoyl-ACP | cytosol | 1.3.1.9 | LR134375_1_1194 or LR134375_1_1201 | -
Tetradecanoyl-[acyl-carrier protein]:malonyl-[acyl-carrier-protein] C-acyltransferase (decarboxylating) | H+ + Myristoyl-ACP + Malonyl-acyl-carrierprotein- => CO2 + 3-oxohexadecanoyl-acp + ACP | cytosol | 2.3.1.179, 2.3.1.41 | LR134375_1_1189 or LR134375_1_1195 | -
(3R)-3-Hydroxypalmitoyl-[acyl-carrier-protein]:NADP+ oxidoreductase | NADP + R-3-hydroxypalmitoyl-acyl-carrierprotein- <=> H+ + NADPH + 3-oxohexadecanoyl-acp | cytosol | 1.1.1.100 | LR134375_1_1192 | -
(3R)-3-Hydroxybutanoyl-[acyl-carrier protein]:NADP+ oxidoreductase | NADP + (R)-3-Hydroxybutanoyl-[acyl-carrier protein] <=> H+ + NADPH + Acetoacetyl-ACP | cytosol | 1.1.1.100 | LR134375_1_1192 | -
Acyl-[acyl-carrier-protein]:malonyl-[acyl-carrier-protein] C-acyltransferase (decarboxylating) | H+ + Malonyl-acyl-carrierprotein- + Acetyl-ACP => CO2 + Acetoacetyl-ACP + ACP | cytosol | 2.3.1.179, 2.3.1.41 | LR134375_1_1189 or LR134375_1_1195 | -
4-methyl-3-oxo-hexanoyl-ACP:NADP+ oxidoreductase | H+ + NADPH + 4-methyl-3-oxo-hexanoyl-ACP <=> NADP + 4-methyl-3-hydroxy-hexanoyl-ACP | cytosol | 1.1.1.100 | LR134375_1_1192 | -
6-methyl-3-oxo-octanoyl-ACP:NADP+ oxidoreductase | H+ + NADPH + 6-methyl-3-oxo-octanoyl-ACP <=> NADP + 6-methyl-3-hydroxy-octanoyl-ACP | cytosol | 1.1.1.100 | LR134375_1_1192 | -
8-methyl-3-oxo-decanoyl-ACP:NADP+ oxidoreductase | H+ + NADPH + 8-methyl-3-oxo-decanoyl-ACP <=> NADP + 8-methyl-3-hydroxy-decanoyl-ACP | cytosol | 1.1.1.100 | LR134375_1_1192 | -
10-methyl-3-oxo-dodecanoyl-ACP:NADP+ oxidoreductase | H+ + NADPH + 10-methyl-3-oxo-dodecanoyl-ACP <=> NADP + 10-methyl-3-hydroxy-dodecanoyl-ACP | cytosol | 1.1.1.100 | LR134375_1_1192 | -
12-methyl-3-oxo-tetra-decanoyl-ACP:NADP+ oxidoreductase | H+ + NADPH + 12-methyl-3-oxo-tetra-decanoyl-ACP <=> NADP + 12-methyl-3-hydroxy-tetra-decanoyl-ACP | cytosol | 1.1.1.100 | LR134375_1_1192 | -
14-methyl-3-oxo-hexa-decanoyl-ACP:NADP+ oxidoreductase | H+ + NADPH + 14-methyl-3-oxo-hexa-decanoyl-ACP <=> NADP + 14-methyl-3-hydroxy-hexa-decanoyl-ACP | cytosol | 1.1.1.100 | LR134375_1_1192 | -
5-methyl-3-oxo-hexanoyl-ACP:NADP+ oxidoreductase | H+ + NADPH + 5-methyl-3-oxo-hexanoyl-ACP <=> NADP + 5-methyl-3-hydroxy-hexanoyl-ACP | cytosol | 1.1.1.100 | LR134375_1_1192 | -
7-methyl-3-oxo-octanoyl-ACP:NADP+ oxidoreductase | H+ + NADPH + 7-methyl-3-oxo-octanoyl-ACP <=> NADP + 7-methyl-3-hydroxy-octanoyl-ACP | cytosol | 1.1.1.100 | LR134375_1_1192 | -
9-methyl-3-oxo-decanoyl-ACP:NADP+ oxidoreductase | H+ + NADPH + 9-methyl-3-oxo-decanoyl-ACP <=> NADP + 9-methyl-3-hydroxy-decanoyl-ACP | cytosol | 1.1.1.100 | LR134375_1_1192 | -
11-methyl-3-oxo-dodecanoyl-ACP:NADP+ oxidoreductase | H+ + NADPH + 11-methyl-3-oxo-dodecanoyl-ACP <=> NADP + 11-methyl-3-hydroxy-dodecanoyl-ACP | cytosol | 1.1.1.100 | LR134375_1_1192 | -
13-methyl-3-oxo-tetra-decanoyl-ACP:NADP+ oxidoreductase | H+ + NADPH + 13-methyl-3-oxo-tetra-decanoyl-ACP <=> NADP + 13-methyl-3-hydroxy-tetra-decanoyl-ACP | cytosol | 1.1.1.100 | LR134375_1_1192 | -
15-methyl-3-oxo-hexa-decanoyl-ACP:NADP+ oxidoreductase | H+ + NADPH + 15-methyl-3-oxo-hexa-decanoyl-ACP <=> NADP + 15-methyl-3-hydroxy-hexa-decanoyl-ACP | cytosol | 1.1.1.100 | LR134375_1_1192 | -
4-methyl-3-oxo-pentanoyl-ACP:NADP+ oxidoreductase | H+ + NADPH + 4-methyl-3-oxo-pentanoyl-ACP <=> NADP + 4-methyl-3-hydroxy-pentanoyl-ACP | cytosol | 1.1.1.100 | LR134375_1_1192 | -
6-methyl-3-oxo-heptanoyl-ACP:NADP+ oxidoreductase | H+ + NADPH + 6-methyl-3-oxo-heptanoyl-ACP <=> NADP + 6-methyl-3-hydroxy-heptanoyl-ACP | cytosol | 1.1.1.100 | LR134375_1_1192 | -
8-methyl-3-oxo-nonanoyl-ACP:NADP+ oxidoreductase | H+ + NADPH + 8-methyl-3-oxo-nonanoyl-ACP <=> NADP + 8-methyl-3-hydroxy-nonanoyl-ACP | cytosol | 1.1.1.100 | LR134375_1_1192 | -
10-methyl-3-oxo-undecanoyl-ACP:NADP+ oxidoreductase | H+ + NADPH + 10-methyl-3-oxo-undecanoyl-ACP <=> NADP + 10-methyl-3-hydroxy-undecanoyl-ACP | cytosol | 1.1.1.100 | LR134375_1_1192 | -
12-methyl-3-oxo-tridecanoyl-ACP:NADP+ oxidoreductase | H+ + NADPH + 12-methyl-3-oxo-tridecanoyl-ACP <=> NADP + 12-methyl-3-hydroxy-tridecanoyl-ACP | cytosol | 1.1.1.100 | LR134375_1_1192 | -
14-methyl-3-oxo-pentadecanoyl-ACP:NADP+ oxidoreductase | H+ + NADPH + 14-methyl-3-oxo-pentadecanoyl-ACP <=> NADP + 14-methyl-3-hydroxy-pentadecanoyl-ACP | cytosol | 1.1.1.100 | LR134375_1_1192 | -
3-Hydroxyoctodecanoyl-ACP:NADP+ oxidoreductase | H+ + NADPH + 3-Oxooctodecanoyl-ACP <=> NADP + 3-Hydroxyoctodecanoyl-ACP | cytosol | 1.1.1.100 | LR134375_1_1192 | -
acyl-[acyl-carrier-protein]:NAD+ oxidoreductase | H+ + NADH + trans-2,3-Dehydroacyl-[acyl-carrier protein] => NAD + Acyl-[acyl-carrier protein] | cytosol | 1.3.1.9 | LR134375_1_1194 or LR134375_1_1201 | -
(3R)-3-Hydroxypalmitoyl-[acyl-carrier protein] hydro-lyase | R-3-hydroxypalmitoyl-acyl-carrierprotein- <=> H2O + 2-Hexadecenoyl-[acyl-carrier protein] | cytosol | 4.2.1.59 | - | -
rxn07579 | H+ + NADH + (2E)-Octadecenoyl-[acp] => NAD + Stearoyl-[acyl-carrier protein] | cytosol | 1.3.1.9 | LR134375_1_1194 or LR134375_1_1201 | -
3-oxoacyl-[acyl-carrier-protein] synthase (n-C12:1) | H+ + Malonyl-acyl-carrierprotein- + cis-dec-3-enoyl-[acyl-carrier protein] => CO2 + ACP + 3-oxo-cis-dodec-5-enoyl-[acyl-carrier protein] | cytosol | 2.3.1.179, 2.3.1.41 | LR134375_1_1189 | -
3-oxoacyl-[acyl-carrier-protein] reductase (n-C12:1) | H+ + NADPH + 3-oxo-cis-dodec-5-enoyl-[acyl-carrier protein] <=> NADP + (R)-3-hydroxy-cis-dodec-5-enoyl-[acyl-carrier protein] | cytosol | 1.1.1.100 | LR134375_1_1192 | -
3-hydroxyacyl-[acyl-carrier-protein] dehydratase (n-C12:1) | (R)-3-hydroxy-cis-dodec-5-enoyl-[acyl-carrier protein] => H2O + trans-3-cis-5-dodecenoyl-[acyl-carrier protein] | cytosol | 4.2.1.59 | - | -
enoyl-[acyl-carrier-protein] reductase (NADH) (n-C12:1) | H+ + NADH + trans-3-cis-5-dodecenoyl-[acyl-carrier protein] <=> NAD + cis-dodec-5-enoyl-[acyl-carrier protein] | cytosol | 1.3.1.9 | LR134375_1_1194 or LR134375_1_1201 | -
3-oxoacyl-[acyl-carrier-protein] synthase (n-C14:1) | H+ + Malonyl-acyl-carrierprotein- + cis-dodec-5-enoyl-[acyl-carrier protein] => CO2 + ACP + 3-oxo-cis-myristol-7-eoyl-[acyl-carrier protein] | cytosol | 2.3.1.179, 2.3.1.41 | LR134375_1_1189 | -
3-oxoacyl-[acyl-carrier-protein] reductase (n-C14:1) | H+ + NADPH + 3-oxo-cis-myristol-7-eoyl-[acyl-carrier protein] <=> NADP + (R)-3-hydroxy-cis-myristol-7-eoyl-[acyl-carrier protein] | cytosol | 1.1.1.100 | LR134375_1_1192 | -
3-hydroxyacyl-[acyl-carrier-protein] dehydratase (n-C14:1) | (R)-3-hydroxy-cis-myristol-7-eoyl-[acyl-carrier protein] => H2O + trans-3-cis-7-myristoleoyl-[acyl-carrier protein] | cytosol | 4.2.1.59 | - | -
enoyl-[acyl-carrier-protein] reductase (NADH) (n-C14:1) | H+ + NADH + trans-3-cis-7-myristoleoyl-[acyl-carrier protein] <=> NAD + Tetradecenoyl-ACP | cytosol | 1.3.1.9 | LR134375_1_1194 or LR134375_1_1201 | -
3-oxoacyl-[acyl-carrier-protein] synthase (n-C16:1) | H+ + Malonyl-acyl-carrierprotein- + Tetradecenoyl-ACP => CO2 + ACP + 3-oxo-cis-palm-9-eoyl-[acyl-carrier protein] | cytosol | 2.3.1.179, 2.3.1.41 | LR134375_1_1189 | -
3-oxoacyl-[acyl-carrier-protein] reductase (n-C16:1) | H+ + NADPH + 3-oxo-cis-palm-9-eoyl-[acyl-carrier protein] <=> NADP + (R)-3-hydroxy-cis-palm-9-eoyl-[acyl-carrier protein] | cytosol | 1.1.1.100 | LR134375_1_1192 | -
3-hydroxyacyl-[acyl-carrier-protein] dehydratase (n-C16:1) | (R)-3-hydroxy-cis-palm-9-eoyl-[acyl-carrier protein] => H2O + trans-3-cis-9-palmitoleoyl-[acyl-carrier protein] | cytosol | 4.2.1.59 | - | -
enoyl-[acyl-carrier-protein] reductase (NADH) (n-C16:1) | H+ + NADH + trans-3-cis-9-palmitoleoyl-[acyl-carrier protein] <=> NAD + Hexadecenoyl-ACP | cytosol | 1.3.1.9 | LR134375_1_1194 or LR134375_1_1201 | -
3-oxoacyl-[acyl-carrier-protein] synthase (n-C18:1) | H+ + Malonyl-acyl-carrierprotein- + Hexadecenoyl-ACP => CO2 + ACP + 3-oxo-cis-vacc-11-enoyl-[acyl-carrier protein] | cytosol | 2.3.1.179, 2.3.1.41 | LR134375_1_1189 | -
3-oxoacyl-[acyl-carrier-protein] reductase (n-C18:1) | H+ + NADPH + 3-oxo-cis-vacc-11-enoyl-[acyl-carrier protein] <=> NADP + (R)-3-hydroxy-cis-vacc-11-enoyl-[acyl-carrier protein] | cytosol | 1.1.1.100 | LR134375_1_1192 | -
3-hydroxyacyl-[acyl-carrier-protein] dehydratase (n-C18:1) | (R)-3-hydroxy-cis-vacc-11-enoyl-[acyl-carrier protein] => H2O + trans-3-cis-11-vacceoyl-[acyl-carrier protein] | cytosol | 4.2.1.59 | - | -
enoyl-[acyl-carrier-protein] reductase (NADH) (n-C18:1) | H+ + NADH + trans-3-cis-11-vacceoyl-[acyl-carrier protein] <=> NAD + Octadecenoyl-ACP | cytosol | 1.3.1.9 | LR134375_1_1194 or LR134375_1_1201 | -
b-ketoacyl synthetase (Iso-C14:0) | 12 H+ + 8 NADPH + 4 Malonyl-acyl-carrierprotein- + Iso-C6:0 ACP => 4 H2O + 4 CO2 + 8 NADP + 4 ACP + Iso-C14:0 ACP | cytosol | 2.3.1.179, 2.3.1.41 | LR134375_1_1189 | -
b-ketoacyl synthetase (Iso-C15:0) | 12 H+ + 8 NADPH + 4 Malonyl-acyl-carrierprotein- + Iso-C7:0 ACP => 4 H2O + 4 CO2 + 8 NADP + 4 ACP + iso-C15:0 ACP | cytosol | 2.3.1.179, 2.3.1.41 | LR134375_1_1189 | -
b-ketoacyl synthetase (C15:0) | 15 H+ + 10 NADPH + 5 Malonyl-acyl-carrierprotein- + Fatty Acid (n-C5:0 ACP) => 5 H2O + 5 CO2 + 10 NADP + 5 ACP + pentadecanoyl-ACP (n-C15:0ACP) | cytosol | 2.3.1.179, 2.3.1.41 | LR134375_1_1189 | -
b-ketoacyl synthetase (Iso-C16:0) | 15 H+ + 10 NADPH + 5 Malonyl-acyl-carrierprotein- + Iso-C6:0 ACP => 5 H2O + 5 CO2 + 10 NADP + 5 ACP + Iso-C16:0 ACP | cytosol | 2.3.1.179, 2.3.1.41 | LR134375_1_1189 | -
b-ketoacyl synthetase (C17:0) | 18 H+ + 12 NADPH + 6 Malonyl-acyl-carrierprotein- + Fatty Acid (n-C5:0 ACP) => 6 H2O + 6 CO2 + 12 NADP + 6 ACP + heptadecanoyl-ACP (n-C17:0ACP) | cytosol | 2.3.1.179, 2.3.1.41 | LR134375_1_1189 | -